One subsystem of AGORA2 Escherichia coli KTE193, a genome-scale metabolic model of Escherichia coli KTE193, version 2.01: 14 reactions and 21 genes.

1. S-Alkyl-L-cysteine S-oxide alkyl-sulfenate-lyase
   S-Alkyl-L-cysteine S-oxide <-> 2-aminoacrylic acid + Alkyl sulfenate  (cytosol)
   Genes: WP_001302355.1 or A13W_RS14305

2. Adenosine phosphosulfate reductase (Menaquinol), EC 1.8.4.8
   Menaquinol 8 + Phosphoadenosine phosphosulfate -> 2 H+ + Menaquinone 8 + adenosine 3,5-bismonophosphate(4-) + Sulfite  (cytosol)
   Genes: 1181739.3.1906_12.peg

3. sulfite reductase (NADPH2), EC 1.8.1.2
   5 H+ + 3 NADPH + Sulfite -> 3 H2O + Hydrogen sulfide + 3 NADP+  (cytosol)
   Genes: 1181739.3.1907_14.peg or 1181739.3.1908_15.peg

4. Thiosulfate thiol sulfurtransferase
   2 Reduced glutathione + thiosulfate(2-) <-> Oxidized glutathione + Hydrogen sulfide + Sulfite  (cytosol)
   Genes: WP_000144556.1
   MetaNetX MNXR84885

5. Thiosulfate Sulfurtransferase, EC 2.8.1.1
   hydrogen cyanide + thiosulfate(2-) <-> H+ + Sulfite + thiocyanate  (cytosol)
   Genes: A13W_RS12395
   MetaNetX MNXR68599

6. thiol-containing-reductant:hydroperoxide oxidoreductase
   2 Aryl thiol + Hydroperoxide <-> H2O + alcohol + Oxidized thiol-containing reductant (R-S-S-R)  (cytosol)
   Genes: WP_001068682.1

7. 2-mercaptoethanesulfonate,acetoacetate:NADP+ oxidoreductase
   Acetoacetate + Coenzyme M + NADP+ <-> CO2 + NADPH + 2-(2-Oxopropylthio)ethanesulfonate  (cytosol)
   Genes: WP_000537431.1

8. S-Methyl-3-phospho-1-thio-D-glycerate phosphohydrolase
   H2O + S-Methyl-3-phospho-1-thio-D-glycerate <-> H+ + S-Methyl-1-thio-D-glycerate + phosphate  (cytosol)
   Genes: WP_001031729.1 or A13W_RS12600

9. Sulfoacetaldehyde acetyltransferase, EC 2.3.3.15
   phosphate + Sulfoacetaldehyde -> Acetyl phosphate + H+ + Sulfite  (cytosol)
   Genes: A13W_RS05435 or WP_001285909.1

10. Sulfate adenyltransferase, EC 2.7.7.4
   ATP + GTP + H2O + sulfate -> 5-adenylyl sulfate(2-) + GDP + phosphate + Diphosphate  (cytosol)
   Genes: A13W_RS16085 and (WP_000372108.1 or A13W_RS16080)
   MetaNetX MNXR69878

11. Taurine dioxygenase, EC 1.14.11.17
   2-Oxoglutarate + O2 + Taurine -> Aminoacetaldehyde + CO2 + H+ + Sulfite + Succinate  (cytosol)
   Genes: A13W_RS04300
   MetaNetX MNXR69939

12. FMN-dependent monooxygenase taurine
   Reduced FMN + O2 + Taurine -> Aminoacetaldehyde + FMN + H2O + H+ + Sulfite  (cytosol)
   Genes: WP_001625014.1 or A13W_RS02335
   MetaNetX MNXR82821

13. AMP,sulfite:thioredoxin-disulfide oxidoreductase(adenosine-5-phosphosulfate-forming), EC 1.8.4.10
   H2O + Phosphoadenosine phosphosulfate + Reduced thioredoxin -> AMP + 2 H+ + phosphate + Sulfite + Oxidized thioredoxin  (cytosol)
   Genes: unknown gene and A13W_RS16025
   MetaNetX MNXR81713

14. Thioredoxin reductase (EC 1.8.1.9)
   H+ + NADPH + Oxidized thioredoxin <-> NADP+ + Reduced thioredoxin  (cytosol)
   Genes: A13W_RS02555
   MetaNetX MNXR84310

Genes: WP_001302355.1, A13W_RS14305, 1181739.3.1906_12.peg, WP_001068682.1, WP_000537431.1, WP_001031729.1, A13W_RS12600, A13W_RS16025, A13W_RS05435, WP_001285909.1, A13W_RS16085, WP_000372108.1, A13W_RS16080, 1181739.3.1907_14.peg, 1181739.3.1908_15.peg, A13W_RS04300, WP_001625014.1, A13W_RS02335, A13W_RS12395, A13W_RS02555, WP_000144556.1

Subsystem: Sulfur metabolism